Glyoxylate and dicarboxylate metabolism in Ligilactobacillus salivarius
Subsystem of Lactobacillus salivarius strain KLW004 (Tjmoutinho/Lactobacillus), a genome-scale metabolic model of Ligilactobacillus salivarius. It holds 5 reactions and 4 genes.
The model file names no subsystems; reactions are grouped by the subsystem or pathway that their identifiers have in BiGG, VMH, KEGG or MetaCyc, so a group may be only a fragment of its pathway.

1. (R)-Glycerate:NAD+ oxidoreductase, EC 1.1.1.60
   NAD + Glycerate ⇌ NADH + H+ + Tartronate semialdehyde  (cytosol)
   Genes: 1624__SBML_DOT]SBML_DOT__peg_._2358 or 1624__SBML_DOT]SBML_DOT__peg_._2358

2. (R)-Glycerate:NADP+ oxidoreductase, EC 1.1.1.60
   NADP + Glycerate ⇌ NADPH + H+ + Tartronate semialdehyde  (cytosol)
   Genes: 1624__SBML_DOT]SBML_DOT__peg_._2358 or 1624__SBML_DOT]SBML_DOT__peg_._2358

3. glycine synthase, EC 1.4.4.2, 1.8.1.4, 2.1.2.10
   NAD + Glycine + Tetrahydrofolate ⇌ NADH + CO2 + NH3 + 5-10-Methylenetetrahydrofolate  (cytosol)
   Genes: 1624__SBML_DOT]SBML_DOT__peg_._1515

4. 2-Phosphoglycolate phosphohydrolase, EC 3.1.3.18
   H2O + 2-Phosphoglycolate → Phosphate + Glycolate  (cytosol)
   Genes: 1624__SBML_DOT]SBML_DOT__peg_._2328

5. hydroxypyruvate carboxy-lyase (glycolaldehyde-forming), EC 4.1.1.40
   H+ + Hydroxypyruvate ⇌ CO2 + Glycolaldehyde  (cytosol)
   Genes: 1624__SBML_DOT]SBML_DOT__peg_._1313